Arginine and proline metabolism in Limosilactobacillus fermentum
Subsystem of Lactobacillus fermentum strain 779_LFER (Tjmoutinho/Lactobacillus), a genome-scale metabolic model of Limosilactobacillus fermentum. It holds 26 reactions and 26 genes.
The model file names no subsystems; reactions are grouped by the subsystem or pathway that their identifiers have in BiGG, VMH, KEGG or MetaCyc, so a group may be only a fragment of its pathway.

reaction | equation | compartment | EC | gene rule | PMID
Creatinine iminohydrolase | H2O + H+ + Creatinine <-> NH3 + N-Methylhydantoin | cytosol | 3.5.4.1, 3.5.4.21 | 1613__SBML_DOT)SBML_DOT__peg_._1910 | -
1-Pyrroline-4-hydroxy-2-carboxylate aminohydrolase (decyclizing) | NH3 + 2,5-Dioxopentanoate -> H2O + H+ + 1-Pyrroline-4-hydroxy-2-carboxylate | cytosol | 3.5.4.22 | 1613__SBML_DOT)SBML_DOT__peg_._1912 | -
gamma-glutamyl-gamma aminobutyric acid dehydrogenase | H2O + NADP + gamma-glutamyl-gamma-butyraldehyde -> NADPH + 2 H+ + gamma-Glutamyl-GABA | cytosol | 1.2.1.- | 1613__SBML_DOT)SBML_DOT__peg_._10 | -
L-Arginine iminohydrolase | H2O + L-Arginine -> NH3 + Citrulline | cytosol | 3.5.3.6 | 1613__SBML_DOT)SBML_DOT__peg_._825 or 1613__SBML_DOT)SBML_DOT__peg_._825 | -
N2-Acetyl-L-ornithine:2-oxoglutarate aminotransferase | 2-Oxoglutarate + N-Acetylornithine <-> L-Glutamate + 2-Acetamido-5-oxopentanoate | cytosol | 2.6.1.11 | 1613__SBML_DOT)SBML_DOT__peg_._112 | -
ATP:L-glutamate 5-phosphotransferase | ATP + L-Glutamate <-> ADP + L-Glutamyl 5-phosphate | cytosol | 2.7.2.11 | 1613__SBML_DOT)SBML_DOT__peg_._1605 | -
L-glutamate-5-semialdehyde:NADP+ 5-oxidoreductase (phosphorylating) | NADPH + H+ + L-Glutamyl 5-phosphate -> NADP + Phosphate + L-Glutamate5-semialdehyde | cytosol | 1.2.1.41 | 1613__SBML_DOT)SBML_DOT__peg_._1308 or 1613__SBML_DOT)SBML_DOT__peg_._1606 | -
L-glutamate 5-semialdehyde dehydratase (spontaneous) | L-Glutamate5-semialdehyde -> H2O + H+ + 1-Pyrroline-5-carboxylate | cytosol | - | - | -
L-Proline:NADP+ 5-oxidoreductase | NADP + L-Proline <-> NADPH + 2 H+ + 1-Pyrroline-5-carboxylate | cytosol | 1.5.1.2 | 1613__SBML_DOT)SBML_DOT__peg_._1723 | -
L-Proline:NAD+ 5-oxidoreductase | NAD + L-Proline <-> NADH + 2 H+ + 1-Pyrroline-5-carboxylate | cytosol | 1.5.1.2 | 1613__SBML_DOT)SBML_DOT__peg_._1723 | -
Acetyl-CoA:L-glutamate N-acetyltransferase | Acetyl-CoA + L-Glutamate -> CoA + H+ + N-Acetyl-L-glutamate | cytosol | 2.3.1.1 | 1613__SBML_DOT)SBML_DOT__peg_._114 | -
N2-Acetyl-L-ornithine:L-glutamate N-acetyltransferase | L-Glutamate + N-Acetylornithine <-> Ornithine + N-Acetyl-L-glutamate | cytosol | 2.3.1.35 | 1613__SBML_DOT)SBML_DOT__peg_._114 | -
L-ornithine carboxy-lyase (putrescine-forming) | Ornithine + H+ -> CO2 + Putrescine | cytosol | 4.1.1.17 | 1613__SBML_DOT)SBML_DOT__peg_._4 | -
L-ornithine ammonia-lyase (cyclizing; L-proline-forming) | Ornithine -> NH3 + L-Proline | cytosol | 4.3.1.12 | 1613__SBML_DOT)SBML_DOT__peg_._294 or 1613__SBML_DOT)SBML_DOT__peg_._295 | -
L-Arginine:4-aminobutanoate amidinotransferase | L-Arginine + GABA <-> Ornithine + 4-Guanidinobutanoate | cytosol | 2.1.4.1 | 1613__SBML_DOT)SBML_DOT__peg_._321 | -
Carbamoyl-phosphate:L-ornithine carbamoyltransferase | Ornithine + Carbamoylphosphate -> Phosphate + H+ + Citrulline | cytosol | 2.1.3.3 | 1613__SBML_DOT)SBML_DOT__peg_._823 | -
4-Guanidinobutanoate amidinohydrolase | H2O + 4-Guanidinobutanoate <-> Urea + GABA | cytosol | 3.5.3.7 | 1613__SBML_DOT)SBML_DOT__peg_._999 | -
ATP:N-acetyl-L-glutamate 5-phosphotransferase | ATP + N-Acetyl-L-glutamate <-> ADP + n-acetylglutamyl-phosphate | cytosol | 2.7.2.8 | 1613__SBML_DOT)SBML_DOT__peg_._113 or 1613__SBML_DOT)SBML_DOT__peg_._113 | -
N-acetyl-L-glutamate-5-semialdehyde:NADP+ 5-oxidoreductase (phosphrylating) | NADPH + H+ + n-acetylglutamyl-phosphate -> NADP + Phosphate + 2-Acetamido-5-oxopentanoate | cytosol | 1.2.1.38 | 1613__SBML_DOT)SBML_DOT__peg_._115 | -
4-Guanidinobutanamide amidohydrolase | H2O + 4-Guanidinobutanamide -> NH3 + 4-Guanidinobutanoate | cytosol | 3.5.1.4 | 1613__SBML_DOT)SBML_DOT__peg_._630 | -
L-Arginine amidinohydrolase | H2O + L-Arginine -> Ornithine + Urea | cytosol | 3.5.3.1 | 1613__SBML_DOT)SBML_DOT__peg_._579 or 1613__SBML_DOT)SBML_DOT__peg_._580 | -
carbamoyl-phosphate:N2-acetyl-L-ornithine carbamoyltransferase | Carbamoylphosphate + N-Acetylornithine -> Phosphate + H+ + N-Acetyl-L-citrulline | cytosol | 2.1.3.9 | 1613__SBML_DOT)SBML_DOT__peg_._319 or 1613__SBML_DOT)SBML_DOT__peg_._322 | -
4-aminobutanal:NAD+ 1-oxidoreductase | H2O + NAD + 4-Aminobutanal -> NADH + 2 H+ + GABA | cytosol | 1.2.1.-, 1.2.1.19, 1.2.1.3 | 1613__SBML_DOT)SBML_DOT__peg_._10 | -
rxn05126 | H2O + NAD + gamma-glutamyl-gamma-butyraldehyde -> NADH + 2 H+ + gamma-Glutamyl-GABA | cytosol | 1.2.1.- | 1613__SBML_DOT)SBML_DOT__peg_._10 | -
N2-succinyl-L-arginine iminohydrolase (decarboxylating) | 2 H2O + 2 H+ + N2-Succinyl-L-arginine -> CO2 + 2 NH3 + N2-Succinyl-L-ornithine | cytosol | 2.6.1.69, 3.5.3.23 | 1613__SBML_DOT)SBML_DOT__peg_._825 | -
Urea-1-carboxylate amidohydrolase | H2O + 3 H+ + Allophanate -> 2 CO2 + 2 NH3 | cytosol | 3.5.1.54 | 1613__SBML_DOT)SBML_DOT__peg_._1464 and 1613__SBML_DOT)SBML_DOT__peg_._1465 | -